Methylocystis_spSB2 (SergioBordel/ModelsMethanotrophs): Terpenoid backbone biosynthesis
Organism: an organism or community that the file does not name
13 reactions and 10 genes.
The model file names no subsystems; reactions are grouped by the subsystem or pathway that their identifiers have in BiGG, VMH, KEGG or MetaCyc, so a group may be only a fragment of its pathway.

1. dimethyallyl diphosphate:NADP+ oxidoreductase (rxn04996_c0), EC 1.17.1.2
   NADPH + H+ + 1-Hydroxy-2-methyl-2-butenyl 4-diphosphate → H2O + NADP + DMAPP  (cytosol_0)

2. Dimethylallyl-diphosphate:isopentenyl-diphosphate (rxn01213_c0), EC 2.5.1.1
   Isopentenyldiphosphate + DMAPP → PPi + H+ + Geranyldiphosphate  (cytosol_0)

3. Geranyl-diphosphate:isopentenyl-diphosphate geranyltrans-transferase (rxn01466_c0), EC 2.5.1.10
   Isopentenyldiphosphate + Geranyldiphosphate → PPi + H+ + Farnesyldiphosphate  (cytosol_0)

4. trans trans Farnesyl diphosphate isopentenyl diphosphate farnesyltranstransferase (rxn01486_c0), EC 2.5.1.29
   Isopentenyldiphosphate + Farnesyldiphosphate → PPi + H+ + Geranylgeranyl diphosphate  (cytosol_0)
   Genes: 6666666.375241.peg.727 or 6666666.375241.peg.2771 or 6666666.375241.peg.2509 or 6666666.375241.peg.3533 or 6666666.375241.peg.727 or 6666666.375241.peg.2771 or 6666666.375241.peg.2509 or 6666666.375241.peg.3533 or 6666666.375241.peg.727 or 6666666.375241.peg.2771 or 6666666.375241.peg.2509 or 6666666.375241.peg.3533 or 6666666.375241.peg.727 or 6666666.375241.peg.2771 or 6666666.375241.peg.2509 or 6666666.375241.peg.3533

5. Undecaprenyl diphosphate synthase (rxn09345_c0), EC 2.5.1.31
   8 Isopentenyldiphosphate + Farnesyldiphosphate ⇌ 8 PPi + 8 H+ + Bactoprenyl diphosphate  (cytosol_0)
   Genes: 6666666.375241.peg.1578

6. 2E 6E farnesyl diphosphate isopentenyl diphosphate farnesyltranstransferase adding 3 isopentenyl units (rxn13477_c0), EC 2.5.1.83
   3 Isopentenyldiphosphate + Farnesyldiphosphate → 3 PPi + 3 H+ + all-trans-Hexaprenyl diphosphate  (cytosol_0)

7. 1-Deoxy-D-xylulose-5-phosphate isomeroreductase (rxn03958_c0), EC 1.1.1.267
   NADP + 2-C-methyl-D-erythritol4-phosphate ⇌ NADPH + H+ + 1-deoxy-D-xylulose5-phosphate  (cytosol_0)
   Genes: 6666666.375241.peg.1580

8. 1-hydroxy-2-methyl-2-(E)-butenyl 4-diphosphate reductase (dmpp) (rxn08352_c0), EC 1.17.1.2
   NADH + H+ + 1-Hydroxy-2-methyl-2-butenyl 4-diphosphate → H2O + NAD + DMAPP  (cytosol_0)

9. ATP:(R)-mevalonate 5-phosphotransferase (rxn01607_c0), EC 2.7.1.36
   ATP + Mevalonic acid ⇌ ADP + H+ + 5-phosphomevalonate  (cytosol_0)
   Genes: 6666666.375241.peg.2712

10. CTP: 2-C-Methyl-D-erythritol 4-phosphate cytidylyltransferase (rxn03907_c0), EC 2.7.7.60
   CTP + 2-C-methyl-D-erythritol4-phosphate ⇌ PPi + 4--cytidine5-diphospho-2-C-methyl-D-erythritol  (cytosol_0)
   Genes: 6666666.375241.peg.1528 or 6666666.375241.peg.2796

11. ATP 4 Cytidine 5 diphospho 2 C methyl D erythritol 2 phosphotransferase (rxn03908_c0), EC 2.7.1.148
   ATP + 4--cytidine5-diphospho-2-C-methyl-D-erythritol ⇌ ADP + H+ + 2-phospho-4--cytidine5-diphospho-2-C-methyl-D-erythritol  (cytosol_0)
   Genes: 6666666.375241.peg.3743

12. 2 Phospho 4 cytidine 5 diphospho 2 C methyl D erythritol CMP lyase cyclizing (rxn03910_c0), EC 4.6.1.12
   2-phospho-4--cytidine5-diphospho-2-C-methyl-D-erythritol ⇌ CMP + 2-C-methyl-D-erythritol2-4-cyclodiphosphate  (cytosol_0)
   Genes: 6666666.375241.peg.1528 or 6666666.375241.peg.2796

13. isopentenyl-diphosphate:NAD(P)+ oxidoreductase (rxn04113_c0), EC 1.17.1.2
   NADPH + H+ + 1-Hydroxy-2-methyl-2-butenyl 4-diphosphate → H2O + NADP + Isopentenyldiphosphate  (cytosol_0)

Genes: 6666666.375241.peg.727, 6666666.375241.peg.2771, 6666666.375241.peg.2509, 6666666.375241.peg.3533, 6666666.375241.peg.1580, 6666666.375241.peg.1528, 6666666.375241.peg.2796, 6666666.375241.peg.3743, 6666666.375241.peg.2712, 6666666.375241.peg.1578